L-arginine degradation IV (arginine decarboxylase/agmatine deiminase pathway) in an organism or community that the file does not name
Subsystem of B_thetaiotaomicron_VPI5482 (cumbof/muODE), a genome-scale metabolic model of an organism or community that the file does not name. It holds 3 reactions and 3 genes.

1. L-arginine carboxy-lyase (agmatine-forming) (rxn00405_c0), EC 4.1.1.19
   H+ + L-Arginine -> CO2 + Agmatine  (cytosol)
   Genes: NC_004663_1_3480

2. Agmatine iminohydrolase (rxn01029_c0), EC 3.5.3.12
   H2O + Agmatine -> NH3 + N-Carbamoylputrescine  (cytosol)
   Genes: NC_004663_1_896

3. N-Carbamoylputrescine amidohydrolase (rxn00853_c0), EC 3.5.1.53
   2 H+ + H2O + N-Carbamoylputrescine -> CO2 + NH3 + Putrescine  (cytosol)
   Genes: NC_004663_1_895